Lysine metabolism in Staphylococcus lugdunensis VCU139
Subsystem of AGORA2 Staphylococcus lugdunensis VCU139, a genome-scale metabolic model of Staphylococcus lugdunensis VCU139, version 2.01. It holds 12 reactions and 17 genes.

1. Lysine biosynthesis AAA pathway 2/AcetylCoA to Lysine (ACCOALYS2)
   N2-Acetyl-L-aminoadipyl-delta-phosphate + NADPH -> N2-Acetyl-L-aminoadipate semialdehyde + NADP+ + phosphate  (cytosol)
   Genes: AL499_RS01800 or SEVCU139_RS08665
   MetaNetX MNXR22677

2. Acetyl-L,L-diaminopimelate aminotransferase (ACEDIPIT), EC 2.6.1.-
   2-Oxoglutarate + N6-Acetyl-LL-2,6-diaminoheptanedioate <-> N Acetyl L 2 amino 6 oxopimelate + L-glutamate  (cytosol)
   Genes: SEVCU139_RS07920 or AL499_RS03455
   MetaNetX MNXR36038

3. N6-(L-1,3-Dicarboxypropyl)-L-lysine:NAD+ oxidoreductase (SACCRPOR)
   H2O + NAD+ + L-saccharopinate(1-) <-> L-allysine + L-glutamate + H+ + NADH  (cytosol)
   Genes: AL499_RS03930
   MetaNetX MNXR70279

4. succinyldiaminopimelate transaminase (SDPTA), EC 2.6.1.17
   2-Oxoglutarate + N-Succinyl-LL-2,6-diaminoheptanedioate <-> L-glutamate + N-Succinyl-2-L-amino-6-oxoheptanedioate  (cytosol)
   Genes: WP_002492380.1 or SEVCU139_RS05665
   MetaNetX MNXR32377

5. N2-(D-1-carboxylethyl)-L-lysine:NADP+ oxidoreductase (L-lysine-forming) (CELYSOR)
   H2O + Lysopine + NADP+ <-> H+ + L-lysine + NADPH + Pyruvate  (cytosol)
   Genes: SEVCU139_RS00705 or proC

6. lysine decarboxylase (LYSDC), EC 4.1.1.18
   H+ + L-lysine -> 1,5-Diaminopentane + CO2  (cytosol)
   Genes: SEVCU139_RS00195
   MetaNetX MNXR3346

7. D-2,6-Diaminohexanoic acid 5,6-aminomutase (DAHAM)
   D-lysine <-> 2,5-Diaminohexanoate  (cytosol)
   Genes: AL499_RS11920

8. N-acetyl-L,L-diaminopimelate deacetylase irreversible (DAPDAi)
   H2O + N6-Acetyl-LL-2,6-diaminoheptanedioate -> LL-2,6-Diaminoheptanedioate + Acetate  (cytosol)
   Genes: AL499_RS05685 or SEVCU139_RS08685

9. diaminopimelate epimerase (DAPE), EC 5.1.1.7
   LL-2,6-Diaminoheptanedioate <-> meso-2,6-Diaminoheptanedioate  (cytosol)
   Genes: SEVCU139_RS08690
   MetaNetX MNXR1432

10. diaminopimelate decarboxylase (DAPDC), EC 4.1.1.20
   meso-2,6-Diaminoheptanedioate + H+ -> CO2 + L-lysine  (cytosol)
   Genes: SEVCU139_RS08695 or lysA
   MetaNetX MNXR1430

11. D-Lysine:2-oxocarboxylate aminotransferase (DLYSAT)
   2-Oxocarboxylate + D-lysine <-> 6-amino-2-oxohexanoic acid + D-Amino acid + H+  (cytosol)
   Genes: dat

12. L-2-Amino-6-oxopimelate conversion to 2,3,4,5-Tetrahydrodipicolinate (spontaneous) (L2A6ODs)
   L-2-Amino-6-oxopimelate -> H2O + H+ + 2,3,4,5-Tetrahydrodipicolinate  (cytosol)
   MetaNetX MNXR15641